Cardiolipin Biosynthesis CL(18:1(9Z)/20:4(5Z,8Z,11Z,14Z)/22:5(7Z,10Z,13Z,16Z,19Z)/20:5(5Z,8Z,11Z,14Z,17Z)) (SMP0654585)

Organism: Rattus norvegicus
Category: Metabolite Pathway / Metabolic

Summary:
Cardiolipin (CL) is an important component of the inner mitochondrial membrane where it constitutes about 20% of the total lipid composition. It is essential for the optimal function of numerous enzymes that are involved in mitochondrial energy metabolism (Wikipedia). Cardiolipin biosynthesis occurs mainly in the mitochondria, but there also exists an alternative synthesis route for CDP-diacylglycerol that takes place in the endoplasmic reticulum. This second route may supplement this pathway. All membrane-localized enzymes are coloured dark green in the image. First, dihydroxyacetone phosphate (or glycerone phosphate) from glycolysis is used by the cytosolic enzyme glycerol-3-phosphate dehydrogenase [NAD(+)] to synthesize sn-glycerol 3-phosphate. Second, the mitochondrial outer membrane enzyme glycerol-3-phosphate acyltransferase esterifies an acyl-group to the sn-1 position of sn-glycerol 3-phosphate to form 1-acyl-sn-glycerol 3-phosphate (lysophosphatidic acid or LPA). Third, the enzyme 1-acyl-sn-glycerol-3-phosphate acyltransferase converts LPA into phosphatidic acid (PA or 1,2-diacyl-sn-glycerol 3-phosphate) by esterifying an acyl-group to the sn-2 position of the glycerol backbone. PA is then transferred to the inner mitochondrial membrane to continue cardiolipin synthesis. Fourth, magnesium-dependent phosphatidate cytidylyltransferase catalyzes the conversion of PA into CDP-diacylglycerol. Fifth, CDP-diacylglycerol--glycerol-3-phosphate 3-phosphatidyltransferase synthesizes phosphatidylglycerophosphate (PGP). Sixth, phosphatidylglycerophosphatase and protein-tyrosine phosphatase dephosphorylates PGP to form phosphatidylglycerol (PG). Last, cardiolipin synthase catalyzes the synthesis of cardiolipin by transferring a phosphatidyl group from a second CDP-diacylglycerol to PG. It requires a divalent metal cation cofactor.

References:
PMID 15057822, PMID 22673903, PMID 15489334, PMID 15632090